One subsystem of Mycobacterium tuberculosis H37Rv (matthiaskoenig/cy3sbml), a genome-scale metabolic model of Mycobacterium tuberculosis H37Rv: 19 reactions.
The model file names no subsystems; reactions are grouped by the subsystem or pathway that their identifiers have in BiGG, VMH, KEGG or MetaCyc, so a group may be only a fragment of its pathway.

reaction | equation | compartment | EC | gene rule | PMID
Peptidoglycan subunit synthesis | Undecaprenyl-diphospho-N-acetylmuramoyl-(N-acetylglucosamine)-L-ala-D-glu-meso-2,6-diaminopimeloyl-D-ala-D-ala → Peptidoglycan subunit of Escherichia coli + Undecaprenyl diphosphate + H+ | cytosol | - | - | -
UGMAS | UDP-N-glycolylmuramate + ATP + L-Alanine → ADP + H+ + UDP-N-glycolylmuramoyl-L-alanine + Phosphate | cytosol | - | - | -
UGMAGS | D-Glutamate + ATP + UDP-N-glycolylmuramoyl-L-alanine → Phosphate + UDP-N-glycolylmuramoyl-L-alanyl-D-glutamate + H+ + ADP | cytosol | - | - | -
UGAGDS | meso-2,6-Diaminoheptanedioate + UDP-N-glycolylmuramoyl-L-alanyl-D-glutamate + ATP → Phosphate + H+ + ADP + UDP-N-glycolylmuramoyl-L-alanyl-D-gamma-glutamyl-meso-2,6-diaminopimelate | cytosol | - | - | -
UGMDDS2 | ATP + UDP-N-glycolylmuramoyl-L-alanyl-D-gamma-glutamyl-meso-2,6-diaminopimelate + D-Alanyl-D-alanine → Phosphate + H+ + ADP + UDP-N-glycolylmuramoyl-L-alanyl-D-glutamyl-meso-2,6-diaminopimeloyl-D-alanyl-D-alanine | cytosol | - | - | -
PGPPT3 | Undecaprenyl phosphate + UDP-N-glycolylmuramoyl-L-alanyl-D-glutamyl-meso-2,6-diaminopimeloyl-D-alanyl-D-alanine → UMP + Undecaprenyl-diphospho-N-glycolylmuramoyl-L-alanyl-D-glutamyl-meso-2,6-diaminopimeloyl-D-alanyl-D-alanine | cytosol | - | - | -
UGGPT3 | UDP-N-acetyl-D-glucosamine + Undecaprenyl-diphospho-N-glycolylmuramoyl-L-alanyl-D-glutamyl-meso-2,6-diaminopimeloyl-D-alanyl-D-alanine → UDP + Undecaprenyl-diphospho-N-glycolylmuramoyl-(N-acetylglucosamine)-L-ala-D-glu-meso-2,6-diaminopimeloyl-D-ala-D-ala + H+ | cytosol | - | - | -
UDP-N-acetylmuramoyl-L-alanyl-D-glutamyl-L-lysine synthetase (gamma-glutamate) | UDP-N-acetylmuramoyl-L-alanyl-D-glutamate + ATP + L-Lysine → Phosphate + H+ + ADP + UDP-N-acetylmuramoyl-L-alanyl-gamma-D-glutamyl-L-lysine | cytosol | 6.3.2.7 | - | -
UDP-N-acetylmuramoyl-L-alanyl-D-glutamyl-L-lysyl-D-alanyl-D-alanine synthetase (gamma-glutamate) | ATP + D-Alanyl-D-alanine + UDP-N-acetylmuramoyl-L-alanyl-gamma-D-glutamyl-L-lysine → UDP-N-acetylmuramoyl-L-alanyl-gamma-D-glutamyl-L-lysyl-D-alanyl-D-alanine + ADP + Phosphate | cytosol | 6.3.2.10 | - | -
Phospho-N-acetylmuramoyl-pentapeptide-transferase (gamma-glutamate) | Undecaprenyl phosphate + UDP-N-acetylmuramoyl-L-alanyl-gamma-D-glutamyl-L-lysyl-D-alanyl-D-alanine → Undecaprenyl-diphospho-N-acetylmuramoyl-L-alanyl-gamma-D-glutamyl-L-lysyl-D-alanyl-D-alanine + UMP | cytosol | 2.7.8.13 | - | -
UDP-N-acetylglucosamine-N-acetylmuramyl-(pentapeptide)pyrophosphoryl-undecaprenol N-acetylglucosamine transferase | Undecaprenyl-diphospho-N-acetylmuramoyl-L-alanyl-gamma-D-glutamyl-L-lysyl-D-alanyl-D-alanine + UDP-N-acetyl-D-glucosamine → UDP + H+ + Undecaprenyl-diphospho-N-acetylmuramoyl-(N-acetylglucosamine)-L-alanyl-gamma-D-glutamyl-L-lysyl-D-alanyl-D-alanine | cytosol | 2.4.1.227 | - | -
PPTGS - TB2 | Undecaprenyl-diphospho-N-acetylmuramoyl-(N-acetylglucosamine)-L-alanyl-gamma-D-glutamyl-L-lysyl-D-alanyl-D-alanine → Undecaprenyl diphosphate + H+ + peptidoglycan subunit (for Mycobacterium tuberculosis) | cytosol | - | - | -
Glutamine synthetase (uaaGgla) | ATP + Undecaprenyl-diphospho-N-acetylmuramoyl-(N-acetylglucosamine)-L-alanyl-gamma-D-glutamyl-L-lysyl-D-alanyl-D-alanine + Ammonium → Undecaprenyl-diphospho-N-acetylmuramoyl-(N-acetylglucosamine)-L-alanyl-D-isoglutaminyl-L-lysyl-D-alanyl-D-alanine + Phosphate + H+ + ADP | cytosol | 6.3.1.2, 6.3.5.- | - | -
UAAGLS1 | UDP-N-acetylmuramoyl-L-alanyl-D-glutamate + ATP + L-Lysine → UDP-N-acetylmuramoyl-L-alanyl-D-glutamyl-L-lysine + H+ + ADP + Phosphate | cytosol | 6.3.2.7 | - | -
UDP N acetylmuramoyl L alanyl D glutamyl L lysyl D alanyl D alanine synthetase alpha glutamate | UDP-N-acetylmuramoyl-L-alanyl-D-glutamyl-L-lysine + D-Alanyl-D-alanine + ATP → Phosphate + ADP + UDP-N-acetylmuramoyl-L-alanyl-D-glutamyl-L-lysyl-D-alanyl-D-alanine | cytosol | 6.3.2.10 | - | -
Phospho N acetylmuramoyl pentapeptide transferase alpha glutamate | Undecaprenyl phosphate + UDP-N-acetylmuramoyl-L-alanyl-D-glutamyl-L-lysyl-D-alanyl-D-alanine → UMP + Undecaprenyl-diphospho-N-acetylmuramoyl-L-alanyl-D-glutamyl-L-lysyl-D-alanyl-D-alanine | cytosol | 2.7.8.13 | - | -
UDP N acetylglucosamine N acetylmuramyl pentapeptide pyrophosphoryl undecaprenol N acetylglucosamine transferase | UDP-N-acetyl-D-glucosamine + Undecaprenyl-diphospho-N-acetylmuramoyl-L-alanyl-D-glutamyl-L-lysyl-D-alanyl-D-alanine → UDP + H+ + Undecaprenyl-diphospho-N-acetylmuramoyl-(N-acetylglucosamine)-L-alanyl-D-glutamyl-L-lysyl-D-alanyl-D-alanine | cytosol | 2.4.1.227 | - | -
PPTGS - TB1 | Undecaprenyl-diphospho-N-acetylmuramoyl-(N-acetylglucosamine)-L-alanyl-D-glutamyl-L-lysyl-D-alanyl-D-alanine → peptidoglycan subunit (for Mycobacterium tuberculosis) + H+ + Undecaprenyl diphosphate | cytosol | - | - | -
GLNSP1 | Undecaprenyl-diphospho-N-acetylmuramoyl-(N-acetylglucosamine)-L-alanyl-D-glutamyl-L-lysyl-D-alanyl-D-alanine + ATP + Ammonium → Phosphate + H+ + ADP + Undecaprenyl-diphospho-N-acetylmuramoyl-(N-acetylglucosamine)-L-alanyl-D-glutaminyl-L-lysyl-D-alanyl-D-alanine | cytosol | 6.3.1.2 | - | -

Subsystem: Peptidoglycan Metabolism